filtered-Reactions.tbl (DriesClose/Validation-PaRMMoSaHN): L-lysine biosynthesis II
Organism: an organism or community that the file does not name
6 reactions and 6 genes.

reaction | equation | compartment | EC | gene rule | PMID
ATP:L-aspartate 4-phosphotransferase | ATP + L-Aspartate ⇌ ADP + 4-Phospho-L-aspartate | cytosol | 2.7.2.4 | KMAKEL_11755 | -
L-Aspartate-4-semialdehyde:NADP+ oxidoreductase (phosphorylating) | Phosphate + NADP + L-Aspartate4-semialdehyde ⇌ H+ + NADPH + 4-Phospho-L-aspartate | cytosol | 1.2.1.11 | KMAKEL_01320 | -
L-Aspartate-4-semialdehyde hydro-lyase (adding pyruvate and cyclizing) | Pyruvate + L-Aspartate4-semialdehyde → H+ + H2O + (2S,4S)-4-Hydroxy-2,3,4,5-tetrahydrodipicolinate | cytosol | 4.3.3.7, 4.2.1.52 | KMAKEL_11685 | -
2,3,4,5-Tetrahydrodipicolinate:NAD+ oxidoreductase | H+ + NADH + (2S,4S)-4-Hydroxy-2,3,4,5-tetrahydrodipicolinate → H2O + NAD + tetrahydrodipicolinate | cytosol | 1.17.1.8, 1.3.1.26 | KMAKEL_11690 | -
2,3,4,5-Tetrahydrodipicolinate:NADP+ oxidoreductase | H+ + NADPH + (2S,4S)-4-Hydroxy-2,3,4,5-tetrahydrodipicolinate → H2O + NADP + tetrahydrodipicolinate | cytosol | 1.17.1.8, 1.3.1.26 | KMAKEL_11690 | -
LL-2,6-Diaminoheptanedioate 2-epimerase | LL-2,6-Diaminopimelate ⇌ meso-2,6-Diaminopimelate | cytosol | 5.1.1.7 | KMAKEL_05115 or KMAKEL_12710 | -

Genes: KMAKEL_11755, KMAKEL_01320, KMAKEL_11685, KMAKEL_05115, KMAKEL_12710, KMAKEL_11690